Terpenoid backbone biosynthesis in Phocaeicola vulgatus
Subsystem of 821.4651 (emmamglass/PATHGENN), a genome-scale metabolic model of Phocaeicola vulgatus. It holds 12 reactions and 11 genes.
The model file names no subsystems; reactions are grouped by the subsystem or pathway that their identifiers have in BiGG, VMH, KEGG or MetaCyc, so a group may be only a fragment of its pathway.
The model names genes by KEGG entries, such as bvu:BVU_1651. These are probably homologs, not this organism's own genes.

reaction | equation | compartment | EC | gene rule | PMID
1-Deoxy-D-xylulose-5-phosphate isomeroreductase | 2-C-methyl-D-erythritol4-phosphate + NADP ⇌ 1-deoxy-D-xylulose5-phosphate + NADPH + H+ | cytosol | 1.1.1.267 | bvu:BVU_1651 or psim:KR76_10670 | -
(E)-4-hydroxy-3-methylbut-2-en-1-yl-diphosphate:oxidized ferredoxin | 2-C-methyl-D-erythritol2-4-cyclodiphosphate + 2 H+ + 2 Reducedferredoxin ⇌ H2O + 1-Hydroxy-2-methyl-2-butenyl 4-diphosphate + 2 Oxidizedferredoxin | cytosol | 1.17.7.1 | bvu:BVU_1415 | -
(E)-4-hydroxy-3-methylbut-2-en-1-yl diphosphate reductase | 1-Hydroxy-2-methyl-2-butenyl 4-diphosphate + NADH + H+ → DMAPP + H2O + NAD | cytosol | 1.17.1.2 | bdo:EL88_17595 or piv:NCTC13079_00754 | -
(2E,6E)-farnesyl diphosphate synthetase | Isopentenyldiphosphate + DMAPP → PPi + H+ + Geranyldiphosphate | cytosol | 2.5.1.1 | bvu:BVU_1939 | -
(2E,6E)-farnesyl diphosphate synthase | Geranyldiphosphate + Isopentenyldiphosphate → Farnesyldiphosphate + PPi + H+ | cytosol | 2.5.1.10 | bvu:BVU_1939 | -
Trans,Trans-Farnesyl-Diphosphate:Isopentenyl-Diphosphate Farnesyltranstransferase | Isopentenyldiphosphate + Farnesyldiphosphate → Geranylgeranyl diphosphate + PPi + H+ | cytosol | 2.5.1.29 | bvu:BVU_1939 | -
(2E,6E)-Farnesyl-Diphosphate:Isopentenyl-Diphosphate Farnesyltranstransferase (Adding 5 Isopentenyl Units) | 5 Isopentenyldiphosphate + Farnesyldiphosphate → 5 PPi + 5 H+ + Farnesylfarnesylgeraniol | cytosol | 2.5.1.90 | bvu:BVU_1208 | -
Isopentenylpyrophosphate Isomerase | Isopentenyldiphosphate ⇌ DMAPP | cytosol | 5.3.3.2 | tav:G4V39_02645 | -
(E)-4-hydroxy-3-methylbut-2-en-1-yl diphosphate reductase | NADPH + H+ + 1-Hydroxy-2-methyl-2-butenyl 4-diphosphate → Isopentenyldiphosphate + H2O + NADP | cytosol | 1.17.1.2 | bdo:EL88_17595 or piv:NCTC13079_00754 | -
Di-Trans,Poly-Cis-Decaprenyl-Diphosphate:Isopentenyl-Diphosphate | trans,trans,cis-Geranylgeranyl diphosphate + 7 Isopentenyldiphosphate → 7 PPi + 7 H+ + Bactoprenyl diphosphate | cytosol | 2.5.1.31 | bvu:BVU_0866 | -
2-C-methyl-D-erythritol 2,4-cyclodiphosphate synthase | CMP + 2-C-methyl-D-erythritol2-4-cyclodiphosphate → 2-phospho-4--cytidine5-diphospho-2-C-methyl-D-erythritol | cytosol | 4.6.1.12 | bvu:BVU_1639 | -
Cdp-Me Kinase | 4--cytidine5-diphospho-2-C-methyl-D-erythritol + ATP ⇌ ADP + H+ + 2-phospho-4--cytidine5-diphospho-2-C-methyl-D-erythritol | cytosol | 2.7.1.148 | bvu:BVU_3466 | -